# Selenocompound metabolism - Prochlorococcus marinus NATL2A
KEGG pathway pmn00450
Organism: Prochlorococcus marinus NATL2A (Prokaryotes > Bacteria > Cyanobacteriota > Prochlorococcus)
Projected from a reference pathway through KEGG orthologs, so not all of it need apply to this organism.
Class: Metabolism > Metabolism of other amino acids

Reactions
  L-Selenocysteine => L-Alanine + Hydrogen selenide. L-Selenocysteine + Reduced acceptor <=> Hydrogen selenide + L-Alanine + Acceptor (R03599, EC 4.4.1.16). Catalysed by cysteine desulfurase / selenocysteine lyase: PMN2A_1433.
  Hydrogen selenide => Selenophosphoric acid. ATP + Hydrogen selenide + H2O <=> AMP + Selenophosphoric acid + Orthophosphate (R03595, EC 2.7.9.3). Catalysed by selenide, water dikinase: PMN2A_1667.
  Selenate => Adenylyl selenate. ATP + Selenate <=> Diphosphate + Adenylyl selenate (R04929, EC 2.7.7.4). Catalysed by sulfate adenylyltransferase: PMN2A_1596.
  L-Selenocysteine => L-Selenocystathionine. O-Phosphorylhomoserine + L-Selenocysteine <=> L-Selenocystathionine + Orthophosphate (R04944, EC 2.5.1.48). Catalysed by cystathionine gamma-synthase: PMN2A_1742, PMN2A_1743.
  Selenohomocysteine => L-Selenomethionine. Selenohomocysteine + 5-Methyltetrahydropteroyltri-L-glutamate <=> L-Selenomethionine + Tetrahydropteroyltri-L-glutamate (R09365, EC 2.1.1.13). Catalysed by 5-methyltetrahydrofolate--homocysteine methyltransferase: PMN2A_0333.
  L-Selenomethionine => Selenomethionyl-tRNA(Met). ATP + L-Selenomethionine + tRNA(Met) <=> AMP + Diphosphate + Selenomethionyl-tRNA(Met) (R04773, EC 6.1.1.10). Catalysed by methionyl-tRNA synthetase: PMN2A_0342.
  L-Selenocysteine => L-Selenocystathionine. O-Succinyl-L-homoserine + L-Selenocysteine <=> L-Selenocystathionine + Succinate (R04946, EC 2.5.1.48). Catalysed by cystathionine gamma-synthase: PMN2A_1742, PMN2A_1743.
  Selenite => Hydrogen selenide. Hydrogen selenide + 3 NADP+ + 3 H2O <=> Selenite + 3 NADPH + 5 H+ (R03596, EC 1.8.1.9). Catalysed by thioredoxin reductase (NADPH): PMN2A_1578, PMN2A_0758.
  Methylselenic acid => Methaneselenol. 2 NADPH + 2 H+ + Methylselenic acid <=> 2 NADP+ + 2 H2O + Methaneselenol (R09372, EC 1.8.1.9). Catalysed by thioredoxin reductase (NADPH): PMN2A_1578, PMN2A_0758.
